Choline and Betaine Uptake and Betaine Biosynthesis in Pseudomonas putida
Subsystem of Pseudomonas_putida_GB-1_SEED_model (yw595/SEED), a genome-scale metabolic model of Pseudomonas putida. It holds 3 reactions and 3 genes.

1. p-Cumic alcohol:NADP+ oxidoreductase, EC 1.2.1.8
   H2O + NADP + Betaine aldehyde <=> NADPH + 2 H+ + BET  (cytosol)
   Genes: (peg.3000) or (peg.5082)

2. p-cumic alcohol:NAD+ oxidoreductase, EC 1.2.1.8
   H2O + NAD + Betaine aldehyde <=> NADH + 2 H+ + BET  (cytosol)
   Genes: (peg.3000) or (peg.5082)

3. Choline sulfate sulfohydrolase, EC 3.1.6.6
   H2O + Choline sulfate => Sulfate + H+ + Choline  (cytosol)
   Genes: peg.93

Genes: peg.3000, peg.5082, peg.93